Organism: Rattus norvegicus
Category: Metabolic

## Summary
A triglyceride (TG, triacylglycerol, TAG, or triacylglyceride) is an ester derived from glycerol and three fatty acids. Triglycerides are the main constituents of body fat in humans and other animals, as well as vegetable fat. They are also present in the blood to enable the bidirectional transference of adipose fat and blood glucose from the liver, and are a major component of human skin oils (Wikipedia). De novo biosynthesis of triglycerides is also known as the phosphatidic acid pathway, and it is mainly associated with the liver and adipose tissue. All membrane-localized enzymes are coloured dark green in the image. First, dihydroxyacetone phosphate (or glycerone phosphate) from glycolysis is used by the cytosolic enzyme glycerol-3-phosphate dehydrogenase [NAD(+)] to synthesize sn-glycerol 3-phosphate. Second, the mitochondrial outer membrane enzyme glycerol-3-phosphate acyltransferase esterifies an acyl-group to the sn-1 position of sn-glycerol 3-phosphate to form 1-acyl-sn-glycerol 3-phosphate (lysophosphatidic acid or LPA). The next three steps are localized to the endoplasmic reticulum membrane. The enzyme 1-acyl-sn-glycerol-3-phosphate acyltransferase converts LPA into phosphatidic acid (1,2-diacyl-sn-glycerol 3-phosphate) by esterifying an acyl-group to the sn-2 position of the glycerol backbone. Next, magnesium-dependent phosphatidate phosphatase catalyzes the conversion of phosphatidic acid into diacylglycerol. Last, the enzyme diacylglycerol O-acyltransferase synthesizes triacylglycerol from diacylglycerol and a fatty acyl-CoA.

## Reactions and transport
1. NADH + Dihydroxyacetone phosphate + Hydrogen Ion => NAD + Glycerol 3-phosphate; enzyme: Glycerol-3-phosphate dehydrogenase [NAD(+)], cytoplasmic (Gpd1l)
2. Palmitoleyl-CoA + Glycerol 3-phosphate => Coenzyme A + LPA(16:1(9Z)/0:0); enzyme: Glycerol-3-phosphate acyltransferase 2, mitochondrial (Gpat2)
3. Transport: LPA(16:1(9Z)/0:0) [Mitochondrial Outer Membrane] => LPA(16:1(9Z)/0:0) [Endoplasmic Reticulum Membrane]
4. LPA(16:1(9Z)/0:0) + Meadoyl-CoA => Coenzyme A + PA(16:1(9Z)/20:3(5Z,8Z,11Z)); enzyme: 1-acylglycerol-3-phosphate O-acyltransferase 1
5. Water + PA(16:1(9Z)/20:3(5Z,8Z,11Z)) => Phosphate + DG(16:1(9Z)/20:3(5Z,8Z,11Z)/0:0); enzyme: Lipin 2
6. Eicosapentaenoyl-CoA + DG(16:1(9Z)/20:3(5Z,8Z,11Z)/0:0) => Coenzyme A + TG(16:1(9Z)/20:3(5Z,8Z,11Z)/20:5(5Z,8Z,11Z,14Z,17Z)); enzyme: Diacylglycerol O-acyltransferase (Dgat1)

## Linked pathways
Glycolysis via Dihydroxyacetone phosphate

## Proteins
Glycerol-3-phosphate dehydrogenase [NAD(+)] (Gpd1l, D3ZAP9); Glycerol-3-phosphate acyltransferase 2, mitochondrial (Gpat2, D3ZI76); 1-acylglycerol-3-phosphate O-acyltransferase 1; Lipin 2; Diacylglycerol O-acyltransferase 1 (Dgat1, Q9ERM3)

## Metabolites
Coenzyme A; DG(16:1(9Z)/20:3(5Z,8Z,11Z)/0:0); Dihydroxyacetone phosphate; Eicosapentaenoyl-CoA; Glycerol 3-phosphate; Hydrogen Ion; LPA(16:1(9Z)/0:0); Meadoyl-CoA; NAD; NADH; PA(16:1(9Z)/20:3(5Z,8Z,11Z)); Palmitoleyl-CoA; Phosphate; TG(16:1(9Z)/20:3(5Z,8Z,11Z)/20:5(5Z,8Z,11Z,14Z,17Z)); Water

Pathway: De Novo Triacylglycerol Biosynthesis TG(16:1(9Z)/20:3(5Z,8Z,11Z)/20:5(5Z,8Z,11Z,14Z,17Z)) (SMP0089709, PW090729)